Exchange and demand reactions in Limosilactobacillus reuteri
Subsystem of Lactobacillus reuteri strain LTH5448 (Tjmoutinho/Lactobacillus), a genome-scale metabolic model of Limosilactobacillus reuteri. It holds 84 reactions.

Boundary reactions, extracellular, both ways: Urea; H+; L-methionine R-oxide; Pb; Glycine; Salicin; Cd2+; GLUM; D-Fructose; H2O; L-Glutamate; Na+; Cu2+; Glycerol-3-phosphate; L-Arabinose; D-Mannitol; GLCN; NH3; L-Arginine; Ornithine; Fe2+; Maltose; Glycerol; Phosphate; L-Methionine; Zn2+; D-Glucose; Sucrose; Dulcose; D-Serine; GABA; L-Serine; Xylose; D-Methionine; N-Acetyl-D-glucosamine; Ursin; XAN; Riboflavin; Sorbitol; D-Alanine; Galactose; Mg; L-Malate; D-Mannose; L-Lysine; fe3; Mn2+; Co2+; L-Methionine S-oxide; Cl-; 2-Oxoglutarate; Hg2+; TRHL; HYXN; BIOT; O2; Uracil; L-Glutamine; K+; Thiamin; CELB; CO2; Heme; Menaquinone 7; L-Histidine; Sulfate; L-Leucine; CoA; L-Tryptophan; ocdca; L-Tyrosine; Oxidized glutathione; S-Ribosylhomocysteine; L-Phenylalanine; L-Valine; Folate; Ca2+; NADP; Guanosine; Spermidine; Dephospho-CoA; L-Isoleucine; 4-Hydroxybenzoate.
Boundary reactions, cytosol, both ways: Biomass.